One subsystem of Lactobacillus plantarum strain XJ25 (Tjmoutinho/Lactobacillus), a genome-scale metabolic model of Lactiplantibacillus plantarum: 8 reactions and 13 genes.
The model file names no subsystems; reactions are grouped by the subsystem or pathway that their identifiers have in BiGG, VMH, KEGG or MetaCyc, so a group may be only a fragment of its pathway.

1. (S)-2-Methyl-3-oxopropanoyl-CoA:pyruvate carboxyltransferase, EC 2.1.3.1
   Pyruvate + D-methylmalonyl-CoA <-> Oxaloacetate + Propionyl-CoA  (cytosol)
   Genes: 1590_._290_._peg_._2873

2. Malonyl-CoA:pyruvate carboxytransferase, EC 2.1.3.1
   Pyruvate + Malonyl-CoA <-> Acetyl-CoA + Oxaloacetate  (cytosol)
   Genes: 1590_._290_._peg_._2873

3. propanoyl-CoA:formate C-propanoyltransferase, EC 2.3.1.-, 2.3.1.54
   CoA + 2-Oxobutyrate <-> Formate + Propionyl-CoA  (cytosol)
   Genes: 1590_._290_._peg_._2785

4. propanoyl-CoA:phosphate propanoyltransferase, EC 2.3.1.-, 2.3.1.222, 2.3.1.8
   Phosphate + Propionyl-CoA <-> CoA + Propionyl phosphate  (cytosol)
   Genes: 1590_._290_._peg_._1713

5. ATP:propanoate phosphotransferase, EC 2.7.2.1, 2.7.2.15
   ATP + Propionate <-> ADP + Propionyl phosphate  (cytosol)
   Genes: 1590_._290_._peg_._239 or 1590_._290_._peg_._2565 or 1590_._290_._peg_._325

6. 3-oxopropanoate:NADP+ oxidoreductase (CoA-malonylating), EC 1.2.1.-, 1.2.1.18, 1.2.1.75
   NADP + CoA + 3-Oxopropanoate <-> NADPH + H+ + Malonyl-CoA  (cytosol)
   Genes: 1590_._290_._peg_._2354

7. Propane-1,3-diol:NAD+ 1-oxidoreductase, EC 1.1.1.1, 1.1.1.202
   NADH + H+ + Propanal <-> NAD + Optal  (cytosol)
   Genes: 1590_._290_._peg_._1997

8. 2-Hydroxybutyrate:NAD+ oxidoreductase, EC 1.1.1.27
   NAD + 2-Hydroxybutyrate <-> NADH + H+ + 2-Oxobutyrate  (cytosol)
   Genes: 1590_._290_._peg_._1466 or 1590_._290_._peg_._2469 or 1590_._290_._peg_._2993 or 1590_._290_._peg_._369 or 1590_._290_._peg_._516

Subsystem: Propanoate metabolism